# Chloroalkane and chloroalkene degradation - Sinorhizobium meliloti AK83
KEGG pathway smk00625
Organism: Sinorhizobium meliloti AK83 (Prokaryotes > Bacteria > Alphaproteobacteria > Sinorhizobium)
Derived from the reference map by orthology, which does not show that the pathway is active here.
Class: Metabolism > Xenobiotics biodegradation and metabolism

## Reactions
Chloroacetaldehyde => Chloroacetic acid. Chloroacetaldehyde + NAD+ + H2O <=> Chloroacetic acid + NADH + H+ (R05286, EC 1.2.1.3). Catalysed by aldehyde dehydrogenase (NAD+): Sinme_2553, Sinme_4900, Sinme_5516, Sinme_6222.
Chloroacetic acid => Glycolate. Chloroacetic acid + H2O <=> Glycolate + Hydrochloric acid (R05287, EC 3.8.1.2). Catalysed by 2-haloacid dehalogenase: Sinme_0678, Sinme_6227.
trans-3-Chloro-2-propene-1-ol => trans-3-Chloroallyl aldehyde. trans-3-Chloro-2-propene-1-ol + NAD+ <=> trans-3-Chloroallyl aldehyde + NADH + H+ (R05233, EC 1.1.1.1). Catalysed by alcohol dehydrogenase: Sinme_0680; S-(hydroxymethyl)glutathione dehydrogenase / alcohol dehydrogenase: Sinme_1188, Sinme_3996.
trans-3-Chloroallyl aldehyde => trans-3-Chloroacrylic acid. trans-3-Chloroallyl aldehyde + H2O <=> trans-3-Chloroacrylic acid + 2 H+ (R05237, EC 1.2.1.3). Catalysed by aldehyde dehydrogenase (NAD+): Sinme_2553, Sinme_4900, Sinme_5516, Sinme_6222.
cis-3-Chloro-2-propene-1-ol => cis-3-Chloroallyl aldehyde. cis-3-Chloro-2-propene-1-ol + NAD+ <=> cis-3-Chloroallyl aldehyde + NADH + H+ (R05234, EC 1.1.1.1). Catalysed by alcohol dehydrogenase: Sinme_0680; S-(hydroxymethyl)glutathione dehydrogenase / alcohol dehydrogenase: Sinme_1188, Sinme_3996.
cis-3-Chloroallyl aldehyde => cis-3-Chloroacrylic acid. cis-3-Chloroallyl aldehyde + H2O <=> cis-3-Chloroacrylic acid + 2 H+ (R05238, EC 1.2.1.3). Catalysed by aldehyde dehydrogenase (NAD+): Sinme_2553, Sinme_4900, Sinme_5516, Sinme_6222.
Acetylene => Ethylene. Acetylene + Reduced ferredoxin + 2 H+ + ATP + H2O <=> Ethylene + Oxidized ferredoxin + ADP + Orthophosphate (R05496, EC 1.18.6.1). Catalysed by nitrogenase molybdenum-iron protein alpha chain: Sinme_6351; nitrogenase iron protein NifH: Sinme_6352; nitrogenase molybdenum-iron protein beta chain: Sinme_6350.
